Cardiolipin Biosynthesis CL(a-13:0/i-12:0/i-22:0/a-25:0)[rac] (SMP0553619, PW584992)

Organism: Bos taurus
Category: Metabolite Pathway / Metabolic
Propagated by homology from SMP0375774

Summary:
Cardiolipin (CL) is an important component of the inner mitochondrial membrane where it constitutes about 20% of the total lipid composition. It is essential for the optimal function of numerous enzymes that are involved in mitochondrial energy metabolism (Wikipedia). Cardiolipin biosynthesis occurs mainly in the mitochondria, but there also exists an alternative synthesis route for CDP-diacylglycerol that takes place in the endoplasmic reticulum. This second route may supplement this pathway. All membrane-localized enzymes are coloured dark green in the image. First, dihydroxyacetone phosphate (or glycerone phosphate) from glycolysis is used by the cytosolic enzyme glycerol-3-phosphate dehydrogenase [NAD(+)] to synthesize sn-glycerol 3-phosphate. Second, the mitochondrial outer membrane enzyme glycerol-3-phosphate acyltransferase esterifies an acyl-group to the sn-1 position of sn-glycerol 3-phosphate to form 1-acyl-sn-glycerol 3-phosphate (lysophosphatidic acid or LPA). Third, the enzyme 1-acyl-sn-glycerol-3-phosphate acyltransferase converts LPA into phosphatidic acid (PA or 1,2-diacyl-sn-glycerol 3-phosphate) by esterifying an acyl-group to the sn-2 position of the glycerol backbone. PA is then transferred to the inner mitochondrial membrane to continue cardiolipin synthesis. Fourth, magnesium-dependent phosphatidate cytidylyltransferase catalyzes the conversion of PA into CDP-diacylglycerol. Fifth, CDP-diacylglycerol--glycerol-3-phosphate 3-phosphatidyltransferase synthesizes phosphatidylglycerophosphate (PGP). Sixth, phosphatidylglycerophosphatase and protein-tyrosine phosphatase dephosphorylates PGP to form phosphatidylglycerol (PG). Last, cardiolipin synthase catalyzes the synthesis of cardiolipin by transferring a phosphatidyl group from a second CDP-diacylglycerol to PG. It requires a divalent metal cation cofactor.

Reactions among these elements:
1. Dihydroxyacetone phosphate + NADH => Glycerol 3-phosphate + NAD; catalysed by Glycerol-3-phosphate dehydrogenase [NAD(+)], cytoplasmic (GPD1)
2. Anteisotridecanoyl-CoA + Glycerol 3-phosphate => Coenzyme A + LysoPA(a-13:0/0:0); catalysed by Glycerol-3-phosphate acyltransferase
3. LysoPA(a-13:0/0:0) + Isododecanoyl-CoA => PA(a-13:0/i-12:0) + Coenzyme A; catalysed by 1-Acyl-sn-glycerol-3-phosphate acyltransferase epsilon
4. Cytidine triphosphate + PA(a-13:0/i-12:0) => Pyrophosphate + CDP-DG(a-13:0/i-12:0); catalysed by Phosphatidate cytidylyltransferase 2
5. CDP-DG(a-13:0/i-12:0) + Glycerol 3-phosphate => PGP(a-13:0/i-12:0) + Cytidine monophosphate; catalysed by CDP-diacylglycerol--glycerol-3-phosphate 3-phosphatidyltransferase, mitochondrial

Proteins:
Glycerol-3-phosphate dehydrogenase [NAD(+)], cytoplasmic (GPD1, Q5EA88); Glycerol-3-phosphate dehydrogenase [NAD(+)], cytoplasmic (GPD1, Q2HJE6); Phosphatidate cytidylyltransferase 2 (CDS2, A0JNC1); CDP-diacylglycerol--glycerol-3-phosphate 3-phosphatidyltransferase, mitochondrial (PGS1, Q2KJ28); Glycerol-3-phosphate acyltransferase; 1-Acyl-sn-glycerol-3-phosphate acyltransferase epsilon; Phosphatidylglycerophosphatase and protein-tyrosine phosphatase 1; Cardiolipin synthase

Genes in the diagram:
GPAM, AGPAT4, PTPMT1, CRLS1

Metabolites:
Anteisotridecanoyl-CoA; CDP-DG(a-13:0/i-12:0); CDP-DG(i-22:0/a-25:0); Coenzyme A; Cytidine monophosphate; Cytidine triphosphate; Dihydroxyacetone phosphate; Glycerol 3-phosphate; Hydrogen Ion; Isododecanoyl-CoA; LysoPA(a-13:0/0:0); NAD; NADH; PA(a-13:0/i-12:0); PG(16:0/16:0); PGP(a-13:0/i-12:0); Phosphate; Pyrophosphate; Water

References:
PMID 16305752, PMID 16276094, PMID 19393038